A KEGG organism pathway
Organism: Athene cunicularia (burrowing owl) (Eukaryotes > Animals > Birds > Strigiformes)
The steps and any description are KEGG's general ones. This genome's genes are matched to them by orthology.
Only part of this genome's gene assignments is listed here. (part 8 of 12)

## Further reactions
- Folinic acid <=> 5,10-Methenyltetrahydrofolate. ATP + Folinic acid + H+ <=> ADP + Orthophosphate + 5,10-Methenyltetrahydrofolate (R02301, EC 6.3.3.2). Catalysed by 5-formyltetrahydrofolate cyclo-ligase: MTHFS (113484178).
- 5,10-Methenyltetrahydrofolate <=> 5-Formiminotetrahydrofolate. 5-Formiminotetrahydrofolate + H+ <=> 5,10-Methenyltetrahydrofolate + Ammonia (R02302, EC 4.3.1.4). Catalysed by glutamate formiminotransferase / formiminotetrahydrofolate cyclodeaminase: FTCD.
- Tetrahydrofolate <=> 10-Formyltetrahydrofolate. L-Methionyl-tRNA + 10-Formyltetrahydrofolate <=> Tetrahydrofolate + N-Formylmethionyl-tRNA (R03940, EC 2.1.2.9). Catalysed by methionyl-tRNA formyltransferase: MTFMT (113483906).
- Tetrahydrofolate <=> 5,10-Methenyltetrahydrofolate. 5'-Phosphoribosylglycinamide + 5,10-Methenyltetrahydrofolate + H2O <=> 5'-Phosphoribosyl-N-formylglycinamide + Tetrahydrofolate (R04326, EC 2.1.2.2). Catalysed by phosphoribosylamine--glycine ligase / phosphoribosylglycinamide formyltransferase / phosphoribosylformylglycinamidine cyclo-ligase: GART, 113485589.
- Folate <=> Tetrahydrofolate. Tetrahydrofolate + 2 NADP+ <=> Folate + 2 NADPH + 2 H+ (R00940, EC 1.5.1.3). Catalysed by dihydrofolate reductase: DHFR.
- Dihydrofolate <=> Folate. Dihydrofolate + NADP+ <=> Folate + NADPH + H+ (R02236, EC 1.5.1.3). Catalysed by dihydrofolate reductase: DHFR.
- Methanethiol <=> Hydrogen sulfide. Methanethiol + Oxygen + H2O <=> Hydrogen sulfide + Formaldehyde + Hydrogen peroxide (R01851, EC 1.8.3.4). Catalysed by methanethiol oxidase: SELENBP1 (113488660), 113490728.
- Thiosulfate <=> Sulfite. Thiosulfate + Cyanide ion <=> Sulfite + Thiocyanate (R01931, EC 2.8.1.1). Catalysed by thiosulfate/3-mercaptopyruvate sulfurtransferase: MPST, TST.
- ADP <=> AMP. ADP + H2O <=> AMP + Orthophosphate (R00122, EC 3.6.1.5). Catalysed by apyrase: ENTPD3, ENTPD1, 113486479.
- AMP <=> Adenosine. ATP + Adenosine <=> ADP + AMP (R00185, EC 2.7.1.20). Catalysed by adenosine kinase: ADK (113481746).
- Adenosine <=> Adenine. Adenosine + Orthophosphate <=> Adenine + alpha-D-Ribose 1-phosphate (R01561, EC 2.4.2.1). Catalysed by purine-nucleoside phosphorylase: PNP; purine-nucleoside/S-methyl-5'-thioadenosine phosphorylase / adenosine deaminase: LACC1.
- P1,P4-Bis(5'-adenosyl)tetraphosphate <=> ATP. P1,P4-Bis(5'-adenosyl)tetraphosphate + H2O <=> ATP + AMP (R00184, EC 3.6.1.17). Catalysed by bis(5'-nucleosidyl)-tetraphosphatase: NUDT2 (113489663).
- ATP <=> AMP. ATP + H2O <=> AMP + Diphosphate (R00087, EC 3.6.1.9). Catalysed by ectonucleotide pyrophosphatase/phosphodiesterase family member 1/3: ENPP3, ENPP1.
- ATP <=> 3',5'-Cyclic AMP. ATP <=> 3',5'-Cyclic AMP + Diphosphate (R00089, EC 4.6.1.1). Catalysed by adenylate cyclase 1: ADCY1; adenylate cyclase 2: ADCY2; adenylate cyclase 3: ADCY3; adenylate cyclase 5: ADCY5; adenylate cyclase 7: ADCY7; adenylate cyclase 8: ADCY8; adenylate cyclase 9: ADCY9.
- 3',5'-Cyclic AMP <=> AMP. 3',5'-Cyclic AMP + H2O <=> AMP (R00191, EC 3.1.4.17, 3.1.4.53). Catalysed by cAMP-specific phosphodiesterase 4: PDE4B (113482792), PDE4C (113489396), PDE4D (113489769); cGMP-inhibited 3',5'-cyclic phosphodiesterase B: PDE3B; dual 3',5'-cyclic-AMP and -GMP phosphodiesterase 11: PDE11A; calcium/calmodulin-dependent 3',5'-cyclic nucleotide phosphodiesterase: PDE1C, PDE1A; high affinity cAMP-specific 3',5'-cyclic phosphodiesterase 7: PDE7A (113477133), PDE7B (113478065); high affinity cAMP-specific and IBMX-insensitive 3',5'-cyclic phosphodiesterase 8: PDE8A (113483840), PDE8B (113489550); cAMP and cAMP-inhibited cGMP 3',5'-cyclic phosphodiesterase 10: PDE10A; cGMP-inhibited 3',5'-cyclic phosphodiesterase A: PDE3A.
- dATP <=> dADP. dATP + Pyruvate <=> dADP + Phosphoenolpyruvate (R01138, EC 2.7.1.40). Catalysed by pyruvate kinase: PKM.
- dADP <=> dAMP. ATP + dAMP <=> ADP + dADP (R01547, EC 2.7.4.3). Catalysed by adenylate kinase: AK7, AK5, AK1, AK8, AK2; adenylate kinase: AK6; adenylate/nucleoside-diphosphate kinase: AK9.
- dAMP <=> Deoxyadenosine. dAMP + H2O <=> Deoxyadenosine + Orthophosphate (R02088, EC 3.1.3.5, 3.1.3.89). Catalysed by 5'-nucleotidase: 113478938, 113481189, NT5C2, NT5M, NT5C, NT5C1A; 5'-deoxynucleotidase: HDDC2; 5'-nucleotidase: NT5E.
- Deoxyadenosine <=> Deoxyinosine. Deoxyadenosine + H2O <=> Deoxyinosine + Ammonia (R02556, EC 3.5.4.4). Catalysed by adenosine deaminase: ADA; adenosine deaminase CECR1: ADA2.
- Deoxyadenosine <=> Adenine. Deoxyadenosine + Orthophosphate <=> Adenine + 2-Deoxy-D-ribose 1-phosphate (R02557, EC 2.4.2.1). Catalysed by purine-nucleoside phosphorylase: PNP.
- dAMP <=> Deoxyadenosine. ATP + Deoxyadenosine <=> ADP + dAMP (R02089, EC 2.7.1.76). Catalysed by deoxycitidine/deoxyadenosine/deoxyguanosine kinase: DCK, 113485095.
- Hydrogen sulfide <=> S-Sulfanylglutathione. Hydrogen sulfide + Glutathione + Quinone <=> S-Sulfanylglutathione + Hydroquinone (R11929, EC 1.8.5.8). Catalysed by eukaryotic sulfide quinone oxidoreductase: SQOR (113484015).
- Hypoxanthine <=> Deoxyinosine. Deoxyinosine + Orthophosphate <=> Hypoxanthine + 2-Deoxy-D-ribose 1-phosphate (R02748, EC 2.4.2.1). Catalysed by purine-nucleoside phosphorylase: PNP.
- IMP <=> Hypoxanthine. IMP + Diphosphate <=> Hypoxanthine + 5-Phospho-alpha-D-ribose 1-diphosphate (R01132, EC 2.4.2.8). Catalysed by hypoxanthine phosphoribosyltransferase: HPRT1, 113484262.
- IMP <=> GMP. IMP + Ammonia + NADP+ <=> GMP + NADPH + H+ (R01134, EC 1.7.1.7). Catalysed by GMP reductase: GMPR (113476043).
- Dimethylallyl diphosphate <=> tRNA containing 6-isopentenyladenosine. Dimethylallyl diphosphate + tRNA adenine <=> Diphosphate + tRNA containing 6-isopentenyladenosine (R01122, EC 2.5.1.75). Catalysed by tRNA dimethylallyltransferase: TRIT1 (113488307).
- 3-Methyl-2-oxobutanoic acid <=> [Dihydrolipoyllysine-residue (2-methylpropanoyl)transferase] S-(2-methylpropanoyl)dihydrolipoyllysine. 3-Methyl-2-oxobutanoic acid + Enzyme N6-(lipoyl)lysine <=> [Dihydrolipoyllysine-residue (2-methylpropanoyl)transferase] S-(2-methylpropanoyl)dihydrolipoyllysine + CO2 (R01701, EC 1.2.4.4). Catalysed by 2-oxoisovalerate dehydrogenase E1 component subunit beta: BCKDHB.
- 2-Oxobutanoate <=> 2-(alpha-Hydroxypropyl)thiamine diphosphate. 2-Oxobutanoate + Thiamin diphosphate <=> 2-(alpha-Hydroxypropyl)thiamine diphosphate + CO2 (R10996, EC 1.2.4.4). Catalysed by 2-oxoisovalerate dehydrogenase E1 component subunit beta: BCKDHB.
- 2-(alpha-Hydroxypropyl)thiamine diphosphate <=> Enzyme N6-(S-propyldihydrolipoyl)lysine. 2-(alpha-Hydroxypropyl)thiamine diphosphate + Enzyme N6-(lipoyl)lysine <=> Enzyme N6-(S-propyldihydrolipoyl)lysine + Thiamin diphosphate (R10997, EC 1.2.4.4). Catalysed by 2-oxoisovalerate dehydrogenase E1 component subunit beta: BCKDHB.
- (S)-3-Methyl-2-oxopentanoic acid <=> [Dihydrolipoyllysine-residue (2-methylpropanoyl)transferase] S-(2-methylbutanoyl)dihydrolipoyllysine. (S)-3-Methyl-2-oxopentanoic acid + Enzyme N6-(lipoyl)lysine <=> [Dihydrolipoyllysine-residue (2-methylpropanoyl)transferase] S-(2-methylbutanoyl)dihydrolipoyllysine + CO2 (R04225, EC 1.2.4.4). Catalysed by 2-oxoisovalerate dehydrogenase E1 component subunit beta: BCKDHB.
- (S)-2-Methylbutanoyl-CoA <=> [Dihydrolipoyllysine-residue (2-methylpropanoyl)transferase] S-(2-methylbutanoyl)dihydrolipoyllysine. (S)-2-Methylbutanoyl-CoA + Enzyme N6-(dihydrolipoyl)lysine <=> CoA + [Dihydrolipoyllysine-residue (2-methylpropanoyl)transferase] S-(2-methylbutanoyl)dihydrolipoyllysine (R03174, EC 2.3.1.168). Catalysed by 2-oxoisovalerate dehydrogenase E2 component (dihydrolipoyl transacylase): DBT.
- D-Fructose <=> D-Fructose 6-phosphate. ATP + D-Fructose <=> ADP + D-Fructose 6-phosphate (R00760, EC 2.7.1.1). Catalysed by hexokinase: 113481846, 113481931, HK3, 113488065.
- D-Fructose 1-phosphate <=> Glycerone phosphate. D-Fructose 1-phosphate <=> Glycerone phosphate + D-Glyceraldehyde (R02568, EC 4.1.2.13). Catalysed by fructose-bisphosphate aldolase, class I: ALDOC, ALDOB.
- alpha-D-Glucose <=> beta-D-Glucose (R01602, EC 5.1.3.3). Catalysed by aldose 1-epimerase: GALM.
- beta-D-Glucose <=> beta-D-Glucose 6-phosphate. ATP + beta-D-Glucose <=> ADP + beta-D-Glucose 6-phosphate (R01600, EC 2.7.1.1). Catalysed by hexokinase: 113481846, 113481931, HK3, 113488065.
- beta-D-Glucose <=> beta-D-Glucose 6-phosphate. beta-D-Glucose + ADP <=> beta-D-Glucose 6-phosphate + AMP (R09086, EC 2.7.1.147). Catalysed by ADP-dependent glucokinase: ADPGK.
- alpha-D-Glucose <=> Dextrin. Dextrin + H2O <=> D-Glucose + Dextrin (R01791, EC 3.2.1.3). Catalysed by maltase-glucoamylase: SI (113483417).
- alpha-D-Glucose 6-phosphate <=> alpha-D-Glucose. alpha-D-Glucose 6-phosphate + H2O <=> alpha-D-Glucose + Orthophosphate (R01788, EC 3.1.3.9). Catalysed by glucose-6-phosphatase: G6PC2 (113482235), G6PC1 (113489216), G6PC3 (113490602).
- (Man)1 (Ser/Thr)1 <=> (GlcNAc)1 (Man)1 (Ser/Thr)1. UDP-N-acetyl-D-glucosamine + G13027 <=> UDP + G13026 (R07619, EC 2.4.1.-). Catalysed by beta-1,2-N-acetylglucosaminyltransferase: POMGNT1 (113483033).
- (GlcNAc)1 (Man)1 (Ser/Thr)1 <=> (GlcNAc)2 (Man)1 (Ser/Thr)1. UDP-N-acetyl-D-glucosamine + G13026 <=> UDP + G13028 (R07621, EC 2.4.1.-). Catalysed by mannosyl alpha-1,6-glycoprotein beta-1,6-N-acetyl-glucosaminyltransferase, isozyme B: MGAT5B.
- CTP <=> CMP. CTP + H2O <=> CMP + Diphosphate (R00515, EC 3.6.1.9, 3.6.1.-). Catalysed by ectonucleotide pyrophosphatase/phosphodiesterase family member 1/3: ENPP3, ENPP1; putative bifunctional nucleoside triphosphate pyrophosphatase / methyltransferase: ASMTL (113478666).
- CMP <=> Cytidine. CMP + H2O <=> Cytidine + Orthophosphate (R00511, EC 3.1.3.5, 3.1.3.91). Catalysed by 5'-nucleotidase: 113478938, 113481189, NT5C2, NT5M, NT5C, NT5C1A; 5'-nucleotidase: NT5E; 7-methylguanosine nucleotidase: NT5C3A (113477511), NT5C3B (113489077).
- Cytidine <=> Uridine. Cytidine + H2O <=> Uridine + Ammonia (R01878, EC 3.5.4.5). Catalysed by cytidine deaminase: CDA (113487855).
- Malonate <=> Malonyl-CoA. ATP + Malonate + CoA <=> AMP + Diphosphate + Malonyl-CoA (R12300, EC 6.2.1.76, 6.2.1.-). Catalysed by malonyl-CoA/methylmalonyl-CoA synthetase: ACSF3.
- Uracil <=> Pseudouridine 5'-phosphate. Uracil + D-Ribose 5-phosphate <=> Pseudouridine 5'-phosphate + H2O (R01055, EC 4.2.1.70). Catalysed by pseudouridylate synthase / pseudouridine kinase: 113475947.
- CMP <=> Cytidine. ATP + Cytidine <=> ADP + CMP (R00513, EC 2.7.1.48). Catalysed by uridine kinase: UCK2 (113482621), UCK1 (113486531), UCKL1 (113487458).
- CMP <=> Cytidine. UTP + Cytidine <=> UDP + CMP (R00516). Catalysed by uridine kinase: UCK2, UCK1, UCKL1.
- CMP <=> Cytidine. GTP + Cytidine <=> GDP + CMP (R00517, EC 2.7.1.48). Catalysed by uridine kinase: UCK2, UCK1, UCKL1.
- CMP <=> Cytidine. dATP + Cytidine <=> dADP + CMP (R01548). Catalysed by uridine kinase: UCK2, UCK1, UCKL1.
- CMP <=> Cytidine. dGTP + Cytidine <=> dGDP + CMP (R02091). Catalysed by uridine kinase: UCK2, UCK1, UCKL1.
- CMP <=> Cytidine. dCTP + Cytidine <=> dCDP + CMP (R02371). Catalysed by uridine kinase: UCK2, UCK1, UCKL1.
- CMP <=> Cytidine. dUTP + Cytidine <=> dUDP + CMP (R02372). Catalysed by uridine kinase: UCK2, UCK1, UCKL1.
- CTP <=> CDP. CTP + H2O <=> CDP + Orthophosphate (R00569, EC 3.6.1.5). Catalysed by apyrase: ENTPD3, ENTPD1, 113486479.
- CDP <=> CMP. ATP + CMP <=> ADP + CDP (R00512, EC 2.7.4.14). Catalysed by UMP-CMP kinase: CMPK1; UMP-CMP kinase 2, mitochondrial: CMPK2.
- CDP <=> CMP. CDP + H2O <=> CMP + Orthophosphate (R00514, EC 3.6.1.5). Catalysed by apyrase: ENTPD3, ENTPD1, 113486479.
- UTP <=> UDP. UTP + H2O <=> UDP + Orthophosphate (R00159, EC 3.6.1.5). Catalysed by apyrase: ENTPD3, ENTPD1, 113486479.
- dUDP <=> dUMP. ATP + dUMP <=> ADP + dUDP (R02098, EC 2.7.4.9). Catalysed by dTMP kinase: DTYMK.
- dUMP <=> dCMP. dCMP + H2O <=> dUMP + Ammonia (R01663, EC 3.5.4.12). Catalysed by dCMP deaminase: DCTD (113479391).
- L-Lysine + Biotin <=> Biocytin. Biocytin + H2O <=> Biotin + L-Lysine (R01077, EC 3.5.1.12). Catalysed by biotinidase: BTD (113476796).
- D-Proline <=> 1-Pyrroline-2-carboxylate. D-Proline + Oxygen <=> 1-Pyrroline-2-carboxylate + Hydrogen peroxide (R02894, EC 1.4.3.3). Catalysed by D-amino-acid oxidase: DAO.
- Cadaverine <=> 5-Aminopentanal. Cadaverine + H2O + Oxygen <=> 5-Aminopentanal + Ammonia + Hydrogen peroxide (R06740, EC 1.4.3.21). Catalysed by primary-amine oxidase: 113489214.
- (S)-2,3,4,5-Tetrahydropyridine-2-carboxylate <=> L-Pipecolate. L-Pipecolate + Oxygen <=> (S)-2,3,4,5-Tetrahydropyridine-2-carboxylate + Hydrogen peroxide (R02204, EC 1.5.3.7). Catalysed by sarcosine oxidase / L-pipecolate oxidase: PIPOX.
- L-Serine <=> D-Serine (R00589, EC 5.1.1.18). Catalysed by serine racemase: SRR (113487188).
- L-Serine <=> Dehydroalanine. L-Serine <=> Dehydroalanine + H2O (R00590, EC 4.3.1.17). Catalysed by L-serine/L-threonine ammonia-lyase: SDSL.
- L-Serine <=> 5,10-Methylenetetrahydromethanopterin. L-Serine + 5,6,7,8-Tetrahydromethanopterin <=> 5,10-Methylenetetrahydromethanopterin + Glycine + H2O (R09099, EC 2.1.2.1). Catalysed by glycine hydroxymethyltransferase: SHMT1, 113490521.
- Chitin <=> N-Acetyl-D-glucosamine. Chitin + H2O <=> N-Acetyl-D-glucosamine + Chitin (R01206, EC 3.2.1.14). Catalysed by chitinase: 113490817.
- Chitin <=> Chitobiose. Chitin + H2O <=> Chitobiose + Chitin (R02334, EC 3.2.1.14). Catalysed by chitinase: 113490817.
- Chitobiose <=> N-Acetyl-D-glucosamine. Chitobiose + H2O <=> 2 N-Acetyl-D-glucosamine (R00022, EC 3.2.1.52). Catalysed by hexosaminidase: HEXA, HEXB.
- Uroporphyrinogen I <=> Coproporphyrinogen I. Uroporphyrinogen I <=> Coproporphyrinogen I + 4 CO2 (R04972, EC 4.1.1.37). Catalysed by uroporphyrinogen decarboxylase: UROD.
- Heme <=> Biliverdin. Heme + 3 [Reduced NADPH---hemoprotein reductase] + 3 Oxygen <=> Biliverdin + CO + Fe2+ + 3 [Oxidized NADPH---hemoprotein reductase] + 3 H2O (R00311, EC 1.14.14.18). Catalysed by heme oxygenase 1: HMOX1 (113491611); heme oxygenase 2: HMOX2 (113485489).
- Heme <=> Cytochrome c. Cytochrome c <=> Apocytochrome c + Heme (R02480, EC 4.4.1.17). Catalysed by cytochrome c heme-lyase: 113482733.
- Heme <=> Heme O. Heme + H2O + trans,trans-Farnesyl diphosphate <=> Heme O + Diphosphate (R07411, EC 2.5.1.141). Catalysed by heme o synthase: 113486753.
- Heme O <=> Heme A. Heme O + H2O + 2 Acceptor <=> Heme A + 2 Reduced acceptor (R07412, EC 1.17.99.9). Catalysed by heme a synthase: COX15 (113481479).
- L-Proline <=> Hydroxyproline. L-Proline + 2-Oxoglutarate + Oxygen <=> Hydroxyproline + Succinate + CO2 (R01252, EC 1.14.11.2). Catalysed by prolyl 4-hydroxylase: P4HA3 (113480669), P4HA1 (113481857), P4HA2 (113485206).
- Hydroxyproline <=> L-1-Pyrroline-3-hydroxy-5-carboxylate. Hydroxyproline + NAD+ <=> L-1-Pyrroline-3-hydroxy-5-carboxylate + NADH + H+ (R03291, EC 1.5.1.2). Catalysed by pyrroline-5-carboxylate reductase: PYCR3, PYCR1.
- Hydroxyproline <=> L-1-Pyrroline-3-hydroxy-5-carboxylate. Hydroxyproline + NADP+ <=> L-1-Pyrroline-3-hydroxy-5-carboxylate + NADPH + H+ (R03293, EC 1.5.1.2). Catalysed by pyrroline-5-carboxylate reductase: PYCR3, PYCR1.
- alpha-D-Ribose 1-phosphate <=> D-Ribose 5-phosphate (R01057, EC 5.4.2.2, 5.4.2.7). Catalysed by phosphoglucomutase: PGM1; phosphoglucomutase / phosphopentomutase: PGM2.
- UMP <=> UTP. UTP + H2O <=> UMP + Diphosphate (R00662, EC 3.6.1.9, 3.6.1.-). Catalysed by ectonucleotide pyrophosphatase/phosphodiesterase family member 1/3: ENPP3, ENPP1; putative bifunctional nucleoside triphosphate pyrophosphatase / methyltransferase: ASMTL.
- UMP <=> Uridine. UMP + H2O <=> Uridine + Orthophosphate (R00963, EC 3.1.3.5). Catalysed by 5'-nucleotidase: 113478938, 113481189, NT5C2, NT5M, NT5C, NT5C1A; 5'-nucleotidase: NT5E.
- UMP <=> Uridine. UTP + Uridine <=> UDP + UMP (R00967). Catalysed by uridine kinase: UCK2, UCK1, UCKL1.
- UMP <=> Uridine. GTP + Uridine <=> GDP + UMP (R00968, EC 2.7.1.48). Catalysed by uridine kinase: UCK2, UCK1, UCKL1.
- UMP <=> Uridine. ITP + Uridine <=> IDP + UMP (R00970). Catalysed by uridine kinase: UCK2, UCK1, UCKL1.
- UMP <=> Uridine. dGTP + Uridine <=> dGDP + UMP (R01880). Catalysed by uridine kinase: UCK2, UCK1, UCKL1.
- UMP <=> Uridine. dTTP + Uridine <=> dTDP + UMP (R02097). Catalysed by uridine kinase: UCK2, UCK1, UCKL1.
- UMP <=> Uridine. dCTP + Uridine <=> dCDP + UMP (R02327). Catalysed by uridine kinase: UCK2, UCK1, UCKL1.
- UMP <=> Uridine. dUTP + Uridine <=> dUDP + UMP (R02332). Catalysed by uridine kinase: UCK2, UCK1, UCKL1.
- Riboflavin <=> FMN. FMN + H2O <=> Riboflavin + Orthophosphate (R00548, EC 3.1.3.2). Catalysed by low molecular weight phosphotyrosine protein phosphatase: ACP1; lysosomal acid phosphatase: ACP2 (113480525).
- FAD <=> FMN. FAD + H2O <=> AMP + FMN (R00160, EC 3.6.1.9). Catalysed by ectonucleotide pyrophosphatase/phosphodiesterase family member 1/3: ENPP3, ENPP1.
- Thiamin diphosphate <=> Thiamin monophosphate. Thiamin diphosphate + H2O <=> Thiamin monophosphate + Orthophosphate (R00615, EC 3.6.1.15). Catalysed by nucleoside-triphosphatase: NTPCR.
- Thiamin diphosphate <=> Thiamin triphosphate. Thiamin diphosphate + ADP <=> Thiamin triphosphate + AMP (R11319, EC 2.7.4.3). Catalysed by adenylate kinase: AK7, AK5, AK1, AK8, AK2.
- 1-Phosphatidyl-D-myo-inositol <=> Inositol 1-phosphate. 1-Phosphatidyl-D-myo-inositol + H2O <=> Inositol 1-phosphate + 1,2-Diacyl-sn-glycerol (R03332, EC 3.1.4.11, 4.6.1.13). Catalysed by phosphatidylinositol phospholipase C, gamma-1: 113477170, PLCG1; 1-phosphatidylinositol phosphodiesterase: 113483060; phosphatidylinositol phospholipase C, delta: PLCD1, PLCD4, PLCD3; phosphatidylinositol phospholipase C, beta: PLCB1, PLCB4, PLCB2; phosphatidylinositol phospholipase C, gamma-2: PLCG2; phosphatidylinositol phospholipase C, epsilon: PLCE1; phosphatidylinositol phospholipase C, zeta: PLCZ1; phosphatidylinositol phospholipase C, eta: PLCH1, PLCH2.
- Inositol 1-phosphate <=> myo-Inositol. Inositol 1-phosphate + H2O <=> myo-Inositol + Orthophosphate (R01185, EC 3.1.3.25). Catalysed by myo-inositol-1(or 4)-monophosphatase: IMPA2, IMPA1.
- 1-Phosphatidyl-D-myo-inositol <=> 1-Phosphatidyl-1D-myo-inositol 3-phosphate. ATP + 1-Phosphatidyl-D-myo-inositol <=> ADP + 1-Phosphatidyl-1D-myo-inositol 3-phosphate (R03362, EC 2.7.1.137, 2.7.1.154). Catalysed by phosphatidylinositol 3-kinase: PIK3C3 (113489677); phosphatidylinositol-4-phosphate 3-kinase: PIK3C2A (113481213), PIK3C2G (113488343), PIK3C2B (113488786).
- 1-Phosphatidyl-D-myo-inositol <=> 1-Phosphatidyl-1D-myo-inositol 3-phosphate. 1-Phosphatidyl-1D-myo-inositol 3-phosphate + H2O <=> 1-Phosphatidyl-D-myo-inositol + Orthophosphate (R03363, EC 3.1.3.64, 3.1.3.67). Catalysed by myotubularin: MTM1 (113480082); phosphatidylinositol-3,4,5-trisphosphate 3-phosphatase and dual-specificity protein phosphatase PTEN: PTEN (113481870).
- 1-Phosphatidyl-D-myo-inositol <=> 1-Phosphatidyl-1D-myo-inositol 4-phosphate. 1-Phosphatidyl-1D-myo-inositol 4-phosphate + H2O <=> 1-Phosphatidyl-D-myo-inositol + Orthophosphate (R11680, EC 3.1.3.-). Catalysed by phosphatidylinositol 4-phosphatase: SACM1L (113476952); phosphatidylinositol 4-phosphatase: INPP5F (113481709).
- 1-Phosphatidyl-1D-myo-inositol 4-phosphate <=> 1-Phosphatidyl-D-myo-inositol 4,5-bisphosphate. 1-Phosphatidyl-D-myo-inositol 4,5-bisphosphate + H2O <=> 1-Phosphatidyl-1D-myo-inositol 4-phosphate + Orthophosphate (R04404, EC 3.1.3.36). Catalysed by inositol polyphosphate 5-phosphatase INPP5B/F: OCRL (113480012), INPP5B (113488287); inositol polyphosphate 5-phosphatase INPP5E: INPP5E (113486499); synaptojanin: SYNJ2 (113478293), SYNJ1 (113486212).
- 1-Phosphatidyl-1D-myo-inositol 4-phosphate <=> 1-Phosphatidyl-1D-myo-inositol 3,4-bisphosphate. ATP + 1-Phosphatidyl-1D-myo-inositol 4-phosphate <=> ADP + 1-Phosphatidyl-1D-myo-inositol 3,4-bisphosphate (R05795, EC 2.7.1.154). Catalysed by phosphatidylinositol-4-phosphate 3-kinase: PIK3C2A, PIK3C2G, PIK3C2B.
- 1-Phosphatidyl-1D-myo-inositol 3,4-bisphosphate <=> 1-Phosphatidyl-1D-myo-inositol 3-phosphate. 1-Phosphatidyl-1D-myo-inositol 3,4-bisphosphate + H2O <=> 1-Phosphatidyl-1D-myo-inositol 3-phosphate + Orthophosphate (R07299, EC 3.1.3.66). Catalysed by inositol polyphosphate-4-phosphatase: INPP4A, INPP4B.
- (GlcN)1 (Ino-P)1 <=> 6-(alpha-D-glucosaminyl)-1D-myo-inositol. G00144 + H2O <=> 6-(alpha-D-glucosaminyl)-1D-myo-inositol + Phosphatidate (R06623, EC 3.1.4.50). Catalysed by glycosylphosphatidylinositol phospholipase D: GPLD1 (113476037).
- (GlcN)1 (Ino(acyl)-P)1 (Man)3 (EtN)1 (P)1 <=> (GlcN)1 (Ino(acyl)-P)1 (Man)4 (EtN)1 (P)1. Dolichyl phosphate D-mannose + G00149 <=> Dolichyl phosphate + G00140 (R07129, EC 2.4.1.-). Catalysed by GPI mannosyltransferase 4: PIGZ (113483599).
- (GlcN)1 (Ino(acyl)-P)1 (Man)4 (EtN)1 (P)1 <=> (GlcN)1 (Ino(acyl)-P)1 (Man)4 (EtN)2 (P)2. Phosphatidylethanolamine + G00140 <=> 1,2-Diacyl-sn-glycerol + G00141 (R05923, EC 2.7.-.-). Catalysed by GPI ethanolamine phosphate transferase 2/3 subunit F: PIGF; GPI ethanolamine phosphate transferase 3 subunit O: PIGO.
- (GlcN)1 (Ino(acyl)-P)1 (Man)4 (EtN)2 (P)2 <=> (GlcN)1 (Ino(acyl)-P)1 (Man)4 (EtN)3 (P)3. Phosphatidylethanolamine + G00141 <=> 1,2-Diacyl-sn-glycerol + G00151 (R05924, EC 2.7.-.-). Catalysed by GPI ethanolamine phosphate transferase 2/3 subunit F: PIGF; ethanolamine phosphate transferase 2 subunit G: PIGG.
- 2-Polyprenyl-6-methoxyphenol <=> 2-Polyprenyl-6-methoxy-1,4-benzoquinone. 2-Polyprenyl-6-methoxyphenol + Oxygen <=> 2-Polyprenyl-6-methoxy-1,4-benzoquinone + H2O (R08773, EC 1.14.13.-). Catalysed by 4-hydroxy-3-polyprenylbenzoate 5-hydroxylase / 2-methoxy-6-polyprenylphenol 4-hydroxylase: COQ6.
- 2-Polyprenyl-6-methoxy-1,4-benzoquinone <=> 2-Polyprenyl-3-methyl-6-methoxy-1,4-benzoquinone. 2-Polyprenyl-6-methoxy-1,4-benzoquinone + S-Adenosyl-L-methionine <=> 2-Polyprenyl-3-methyl-6-methoxy-1,4-benzoquinone + S-Adenosyl-L-homocysteine (R08774). Catalysed by 2-methoxy-6-polyprenyl-1,4-benzoquinol methylase: COQ5.
- 2-Polyprenyl-3-methyl-6-methoxy-1,4-benzoquinone <=> 2-Polyprenyl-3-methyl-5-hydroxy-6-methoxy-1,4-benzoquinone. 2-Polyprenyl-3-methyl-6-methoxy-1,4-benzoquinone + Reduced acceptor + Oxygen <=> 2-Polyprenyl-3-methyl-5-hydroxy-6-methoxy-1,4-benzoquinone + Acceptor + H2O (R08775, EC 1.14.13.-). Catalysed by 3-demethoxyubiquinol 3-hydroxylase: COQ7.
- UDP-glucose <=> D-Glucose 1-phosphate. UDP-glucose + H2O <=> UMP + D-Glucose 1-phosphate (R00287, EC 3.6.1.9). Catalysed by ectonucleotide pyrophosphatase/phosphodiesterase family member 1/3: ENPP3, ENPP1.
- Sucrose <=> D-Glucose + D-Fructose. Sucrose + H2O <=> D-Fructose + D-Glucose (R00801, EC 3.2.1.20). Catalysed by alpha-glucosidase: 113491238; maltase-glucoamylase: SI; lysosomal alpha-glucosidase: 113485633; neutral alpha-glucosidase C: GANC (113480541).
- D-Glucose 1-phosphate <=> alpha-D-Glucose 1,6-bisphosphate. 3-Phospho-D-glyceroyl phosphate + D-Glucose 1-phosphate <=> 3-Phospho-D-glycerate + alpha-D-Glucose 1,6-bisphosphate (R01660, EC 2.7.1.106). Catalysed by glucose-1,6-bisphosphate synthase: PGM2L1 (113477896).
- UDP-glucuronate <=> D-Glucuronate. UDP-glucuronate + H2O <=> UDP + D-Glucuronate (R08615, EC 2.4.1.17). Catalysed by glucuronosyltransferase: 113479846, 113482056.
- D-Glucuronolactone <=> D-Glucarate. D-Glucuronolactone + NAD+ + 2 H2O <=> D-Glucarate + NADH + H+ (R02957, EC 1.2.1.3). Catalysed by aldehyde dehydrogenase (NAD+): ALDH2, ALDH3A2; aldehyde dehydrogenase family 9 member A1: ALDH9A1; aldehyde dehydrogenase family 7 member A1: ALDH7A1.
- L-Arabitol <=> L-Arabinose. L-Arabitol + NAD+ <=> L-Arabinose + NADH + H+ (R01758, EC 1.1.1.21). Catalysed by aldehyde reductase: 113488115, 113488124.
- L-Arabitol <=> L-Arabinose. L-Arabitol + NADP+ <=> L-Arabinose + NADPH + H+ (R01759, EC 1.1.1.21). Catalysed by aldehyde reductase: 113488115, 113488124.
- (GlcNAc)3 (Man)3 (Asn)1 <=> (GlcNAc)3 (LFuc)1 (Man)3 (Asn)1. GDP-L-fucose + G00014 <=> GDP + G10770 (R09319, EC 2.4.1.68). Catalysed by glycoprotein 6-alpha-L-fucosyltransferase: FUT8.
- (Gal)1 (GlcNAc)3 (LFuc)1 (Man)3 (Asn)1 <=> (Gal)1 (GlcNAc)2 (LFuc)1 (Man)3 (Asn)1. G13057 + H2O <=> N-Acetyl-D-glucosamine + G13058 (R09323, EC 3.2.1.52). Catalysed by hexosaminidase: 113485892, HEXD (113486828).
- Indole-3-acetaldehyde <=> Indole-3-acetate. Indole-3-acetaldehyde + NAD+ + H2O <=> Indole-3-acetate + NADH + H+ (R02678, EC 1.2.1.3). Catalysed by aldehyde dehydrogenase (NAD+): ALDH2, ALDH3A2; aldehyde dehydrogenase family 9 member A1: ALDH9A1; aldehyde dehydrogenase family 7 member A1: ALDH7A1.
- 3,4-Dihydroxyphenylacetaldehyde <=> 3,4-Dihydroxyphenylacetate. 3,4-Dihydroxyphenylacetaldehyde + NAD+ + H2O <=> 3,4-Dihydroxyphenylacetate + NADH + H+ (R03300, EC 1.2.1.5). Catalysed by aldehyde dehydrogenase (NAD(P)+): 113481015, 113481018.
- 3,4-Dihydroxyphenylacetaldehyde <=> 3,4-Dihydroxyphenylacetate. 3,4-Dihydroxyphenylacetaldehyde + NADP+ + H2O <=> 3,4-Dihydroxyphenylacetate + NADPH + H+ (R03302, EC 1.2.1.5). Catalysed by aldehyde dehydrogenase (NAD(P)+): 113481015, 113481018.
- L-Formylkynurenine <=> Formylanthranilate. L-Formylkynurenine + H2O <=> Formylanthranilate + L-Alanine (R03936, EC 3.7.1.3). Catalysed by kynureninase: KYNU.
- Anthranilate <=> L-Kynurenine. L-Kynurenine + H2O <=> Anthranilate + L-Alanine (R00987, EC 3.7.1.3). Catalysed by kynureninase: KYNU.
- L-Kynurenine <=> 4-(2-Aminophenyl)-2,4-dioxobutanoate. L-Kynurenine + 2-Oxoglutarate <=> 4-(2-Aminophenyl)-2,4-dioxobutanoate + L-Glutamate (R01956, EC 2.6.1.7). Catalysed by kynurenine---oxoglutarate transaminase / cysteine-S-conjugate beta-lyase / glutamine---phenylpyruvate transaminase: KYAT3, KYAT1; kynurenine/2-aminoadipate aminotransferase: AADAT.
- 3-Hydroxyanthranilate <=> Cinnavalininate. 2 3-Hydroxyanthranilate + 4 Oxygen <=> Cinnavalininate + 2 Superoxide + 2 Hydrogen peroxide + 2 H+ (R02670, EC 1.11.1.6). Catalysed by catalase: CAT.
- Nicotinamide <=> 1-Methylnicotinamide. S-Adenosyl-L-methionine + Nicotinamide + H+ <=> S-Adenosyl-L-homocysteine + 1-Methylnicotinamide (R01269, EC 2.1.1.1). Catalysed by nicotinamide N-methyltransferase: NNMT (113488591).
- 1-Methylnicotinamide <=> N1-Methyl-4-pyridone-5-carboxamide. 1-Methylnicotinamide + Oxygen + H2O <=> N1-Methyl-4-pyridone-5-carboxamide + Hydrogen peroxide + H+ (R04085, EC 1.2.3.1). Catalysed by aldehyde oxidase: 113480959.
- 1-Methylnicotinamide <=> N1-Methyl-2-pyridone-5-carboxamide. 1-Methylnicotinamide + Oxygen + H2O <=> N1-Methyl-2-pyridone-5-carboxamide + Hydrogen peroxide + H+ (R08408, EC 1.2.3.1). Catalysed by aldehyde oxidase: 113480959.
- Nicotinate D-ribonucleotide <=> Deamino-NAD+. Deamino-NAD+ + H2O <=> AMP + Nicotinate D-ribonucleotide (R03004, EC 3.6.1.22, 3.6.1.9). Catalysed by ectonucleotide pyrophosphatase/phosphodiesterase family member 1/3: ENPP3, ENPP1; NAD+ diphosphatase: NUDT13 (113481913), NUDT12 (113489858).
- Nicotinate D-ribonucleotide <=> Nicotinate D-ribonucleoside. Nicotinate D-ribonucleotide + H2O <=> Nicotinate D-ribonucleoside + Orthophosphate (R03346, EC 3.1.3.5). Catalysed by 5'-nucleotidase: 113478938, 113481189, NT5C2, NT5M, NT5C, NT5C1A; 5'-nucleotidase: NT5E.
- Nicotinate D-ribonucleoside <=> Nicotinate. Nicotinate D-ribonucleoside + Orthophosphate <=> Nicotinate + alpha-D-Ribose 1-phosphate + H+ (R02295, EC 2.4.2.1). Catalysed by purine-nucleoside phosphorylase: PNP.
- Nicotinate D-ribonucleotide <=> Nicotinate D-ribonucleoside. Nicotinate D-ribonucleotide + ADP <=> Nicotinate D-ribonucleoside + ATP (R03347, EC 2.7.1.173). Catalysed by nicotinamide/nicotinate riboside kinase: 113484016, NMRK2 (113489481), NMRK1 (113490076).
- NAD+ <=> Nicotinamide. NAD+ + H2O <=> Nicotinamide + ADP-ribose (R00102, EC 3.2.2.6). Catalysed by ADP-ribosyl cyclase 1: 113479380; ADP-ribosyl cyclase 2: BST1 (113479383); NAD(+) hydrolase SARM1: SARM1 (113487103).
- NAD+ <=> NADP+. ATP + NAD+ <=> ADP + NADP+ (R00104, EC 2.7.1.23). Catalysed by NAD+ kinase: NADK (113487867), NADK2 (113489832).
- NAD+ <=> Nicotinamide. NAD+ + Histone N6-acetyl-L-lysine + H2O <=> Nicotinamide + Histone-L-lysine + O-Acetyl-ADP-ribose + H+ (R10633, EC 2.3.1.286). Catalysed by NAD-dependent protein deacetylase sirtuin 1: SIRT1 (113481816); NAD-dependent protein deacetylase sirtuin 3: SIRT3 (113481210); NAD-dependent protein deacetylase/lipoamidase sirtuin 4: SIRT4 (113486158); NAD-dependent protein deacetylase sirtuin 5: SIRT5 (113477336); NAD-dependent protein deacetylase sirtuin 6: SIRT6 (113489425); NAD-dependent protein deacetylase sirtuin 7: SIRT7 (113486984).
- NAD+ <=> Nicotinamide. NAD+ + Protein N6-acetyl-L-lysine + H2O <=> Nicotinamide + Protein lysine + O-Acetyl-ADP-ribose + H+ (R10634, EC 2.3.1.286). Catalysed by NAD-dependent protein deacetylase sirtuin 1: SIRT1; NAD-dependent protein deacetylase sirtuin 3: SIRT3; NAD-dependent protein deacetylase/lipoamidase sirtuin 4: SIRT4; NAD-dependent protein deacetylase sirtuin 5: SIRT5; NAD-dependent protein deacetylase sirtuin 6: SIRT6; NAD-dependent protein deacetylase sirtuin 7: SIRT7.
- NAD+ <=> NADP+. NADPH + NAD+ + H+ <=> NADP+ + NADH + H+ (R13176, EC 7.1.1.1). Catalysed by proton-translocating NAD(P)+ transhydrogenase: NNT (113489882).
- dGDP <=> dGTP. dGTP + Pyruvate <=> dGDP + Phosphoenolpyruvate (R01858, EC 2.7.1.40). Catalysed by pyruvate kinase: PKM.
- dGDP <=> dGMP. ATP + dGMP <=> ADP + dGDP (R02090, EC 2.7.4.8). Catalysed by guanylate kinase: GUK1.
- dCDP <=> dCMP. ATP + dCMP <=> ADP + dCDP (R01665, EC 2.7.4.14). Catalysed by UMP-CMP kinase: CMPK1; UMP-CMP kinase 2, mitochondrial: CMPK2.

This pathway is Metabolic pathways - Athene cunicularia (burrowing owl).
KEGG pathway acun01100
